Metabolic pathways - Bombyx mandarina (wild silkworm) (part 1 of 9)
KEGG pathway bman01100
Organism: Bombyx mandarina (wild silkworm) (Eukaryotes > Animals > Insects > Lepidoptera)
Projected from a reference pathway through KEGG orthologs, so not all of it need apply to this organism.
Class: Pathway map

Fatty acid biosynthesis, elongation (module M00083, complete in this genome):
Step 1: Acetyl-[acyl-carrier protein] + Malonyl-[acyl-carrier protein] <=> Acetoacetyl-[acp]. Acetyl-[acyl-carrier protein] + Malonyl-[acyl-carrier protein] <=> Acetoacetyl-[acp] + CO2 + Acyl-carrier protein (R04355, EC 2.3.1.179, 2.3.1.85). Catalysed by fatty acid synthase, animal type: 114240500, 114242082, 114242083, 114242139, FASN1 (114243311), 114247718, 114247719, 114248778, 114248779, 114251936, FASN3 (114252855); 3-oxoacyl-[acyl-carrier-protein] synthase II: 114251030.
Step 2: Acetoacetyl-[acp] <=> (3R)-3-Hydroxybutanoyl-[acyl-carrier protein]. (3R)-3-Hydroxybutanoyl-[acyl-carrier protein] + NADP+ <=> Acetoacetyl-[acp] + NADPH + H+ (R04533, EC 2.3.1.85). Catalysed by fatty acid synthase, animal type: 114240500, 114242082, 114242083, 114242139, FASN1, 114247718, 114247719, 114248778, 114248779, 114251936, FASN3.
Step 3: (3R)-3-Hydroxybutanoyl-[acyl-carrier protein] <=> But-2-enoyl-[acyl-carrier protein]. (3R)-3-Hydroxybutanoyl-[acyl-carrier protein] <=> But-2-enoyl-[acyl-carrier protein] + H2O (R04428, EC 2.3.1.85, 4.2.1.-). Catalysed by fatty acid synthase, animal type: 114240500, 114242082, 114242083, 114242139, FASN1, 114247718, 114247719, 114248778, 114248779, 114251936, FASN3; 3-hydroxyacyl-thioester dehydratase, animal type: 114241826.
Step 4: But-2-enoyl-[acyl-carrier protein] <=> Butyryl-[acp]. Butyryl-[acp] + NADP+ <=> But-2-enoyl-[acyl-carrier protein] + NADPH + H+ (R04430, EC 2.3.1.85, 1.3.1.-). Catalysed by fatty acid synthase, animal type: 114240500, 114242082, 114242083, 114242139, FASN1, 114247718, 114247719, 114248778, 114248779, 114251936, FASN3; mitochondrial enoyl-[acyl-carrier protein] reductase / trans-2-enoyl-CoA reductase: 114251845.
Step 5: Butyryl-[acp] + Malonyl-[acyl-carrier protein] <=> 3-Oxohexanoyl-[acp]. Butyryl-[acp] + Malonyl-[acyl-carrier protein] <=> 3-Oxohexanoyl-[acp] + CO2 + Acyl-carrier protein (R04952, EC 2.3.1.179, 2.3.1.85). Catalysed by fatty acid synthase, animal type: 114240500, 114242082, 114242083, 114242139, FASN1, 114247718, 114247719, 114248778, 114248779, 114251936, FASN3; 3-oxoacyl-[acyl-carrier-protein] synthase II: 114251030.
Step 6: 3-Oxohexanoyl-[acp] <=> (3R)-3-Hydroxyhexanoyl-[acyl-carrier protein]. (3R)-3-Hydroxyhexanoyl-[acyl-carrier protein] + NADP+ <=> 3-Oxohexanoyl-[acp] + NADPH + H+ (R04953, EC 2.3.1.85). Catalysed by fatty acid synthase, animal type: 114240500, 114242082, 114242083, 114242139, FASN1, 114247718, 114247719, 114248778, 114248779, 114251936, FASN3.
Step 7: (3R)-3-Hydroxyhexanoyl-[acyl-carrier protein] <=> trans-Hex-2-enoyl-[acp]. (3R)-3-Hydroxyhexanoyl-[acyl-carrier protein] <=> trans-Hex-2-enoyl-[acp] + H2O (R04954, EC 2.3.1.85, 4.2.1.-). Catalysed by fatty acid synthase, animal type: 114240500, 114242082, 114242083, 114242139, FASN1, 114247718, 114247719, 114248778, 114248779, 114251936, FASN3; 3-hydroxyacyl-thioester dehydratase, animal type: 114241826.
Step 8: trans-Hex-2-enoyl-[acp] <=> Hexanoyl-[acp]. Hexanoyl-[acp] + NADP+ <=> trans-Hex-2-enoyl-[acp] + NADPH + H+ (R04956, EC 2.3.1.85, 1.3.1.-). Catalysed by fatty acid synthase, animal type: 114240500, 114242082, 114242083, 114242139, FASN1, 114247718, 114247719, 114248778, 114248779, 114251936, FASN3; mitochondrial enoyl-[acyl-carrier protein] reductase / trans-2-enoyl-CoA reductase: 114251845.
Step 9: Hexanoyl-[acp] + Malonyl-[acyl-carrier protein] <=> 3-Oxooctanoyl-[acp]. Hexanoyl-[acp] + Malonyl-[acyl-carrier protein] <=> 3-Oxooctanoyl-[acp] + CO2 + Acyl-carrier protein (R04957, EC 2.3.1.179, 2.3.1.85). Catalysed by fatty acid synthase, animal type: 114240500, 114242082, 114242083, 114242139, FASN1, 114247718, 114247719, 114248778, 114248779, 114251936, FASN3; 3-oxoacyl-[acyl-carrier-protein] synthase II: 114251030.
Step 10: 3-Oxooctanoyl-[acp] <=> (3R)-3-Hydroxyoctanoyl-[acyl-carrier protein]. (3R)-3-Hydroxyoctanoyl-[acyl-carrier protein] + NADP+ <=> 3-Oxooctanoyl-[acp] + NADPH + H+ (R04536, EC 2.3.1.85). Catalysed by fatty acid synthase, animal type: 114240500, 114242082, 114242083, 114242139, FASN1, 114247718, 114247719, 114248778, 114248779, 114251936, FASN3.
Step 11: (3R)-3-Hydroxyoctanoyl-[acyl-carrier protein] <=> trans-Oct-2-enoyl-[acp]. (3R)-3-Hydroxyoctanoyl-[acyl-carrier protein] <=> trans-Oct-2-enoyl-[acp] + H2O (R04537, EC 2.3.1.85, 4.2.1.-). Catalysed by fatty acid synthase, animal type: 114240500, 114242082, 114242083, 114242139, FASN1, 114247718, 114247719, 114248778, 114248779, 114251936, FASN3; 3-hydroxyacyl-thioester dehydratase, animal type: 114241826.
Step 12: trans-Oct-2-enoyl-[acp] <=> Octanoyl-[acp]. Octanoyl-[acp] + NADP+ <=> trans-Oct-2-enoyl-[acp] + NADPH + H+ (R04959, EC 2.3.1.85, 1.3.1.-). Catalysed by fatty acid synthase, animal type: 114240500, 114242082, 114242083, 114242139, FASN1, 114247718, 114247719, 114248778, 114248779, 114251936, FASN3; mitochondrial enoyl-[acyl-carrier protein] reductase / trans-2-enoyl-CoA reductase: 114251845.
Step 13: Octanoyl-[acp] + Malonyl-[acyl-carrier protein] <=> 3-Oxodecanoyl-[acp]. Octanoyl-[acp] + Malonyl-[acyl-carrier protein] <=> 3-Oxodecanoyl-[acp] + CO2 + Acyl-carrier protein (R04960, EC 2.3.1.179, 2.3.1.85). Catalysed by fatty acid synthase, animal type: 114240500, 114242082, 114242083, 114242139, FASN1, 114247718, 114247719, 114248778, 114248779, 114251936, FASN3; 3-oxoacyl-[acyl-carrier-protein] synthase II: 114251030.
Step 14: 3-Oxodecanoyl-[acp] <=> (3R)-3-Hydroxydecanoyl-[acyl-carrier protein]. (3R)-3-Hydroxydecanoyl-[acyl-carrier protein] + NADP+ <=> 3-Oxodecanoyl-[acp] + NADPH (R04534, EC 2.3.1.85). Catalysed by fatty acid synthase, animal type: 114240500, 114242082, 114242083, 114242139, FASN1, 114247718, 114247719, 114248778, 114248779, 114251936, FASN3.
Step 15: (3R)-3-Hydroxydecanoyl-[acyl-carrier protein] <=> trans-Dec-2-enoyl-[acp]. (3R)-3-Hydroxydecanoyl-[acyl-carrier protein] <=> trans-Dec-2-enoyl-[acp] + H2O (R04535, EC 2.3.1.85, 4.2.1.-). Catalysed by fatty acid synthase, animal type: 114240500, 114242082, 114242083, 114242139, FASN1, 114247718, 114247719, 114248778, 114248779, 114251936, FASN3; 3-hydroxyacyl-thioester dehydratase, animal type: 114241826.
Step 16: trans-Dec-2-enoyl-[acp] <=> Decanoyl-[acp]. Decanoyl-[acp] + NADP+ <=> trans-Dec-2-enoyl-[acp] + NADPH + H+ (R04962, EC 2.3.1.85, 1.3.1.-). Catalysed by fatty acid synthase, animal type: 114240500, 114242082, 114242083, 114242139, FASN1, 114247718, 114247719, 114248778, 114248779, 114251936, FASN3; mitochondrial enoyl-[acyl-carrier protein] reductase / trans-2-enoyl-CoA reductase: 114251845.
Step 17: Decanoyl-[acp] + Malonyl-[acyl-carrier protein] <=> 3-Oxododecanoyl-[acp]. Decanoyl-[acp] + Malonyl-[acyl-carrier protein] <=> 3-Oxododecanoyl-[acp] + CO2 + Acyl-carrier protein (R04963, EC 2.3.1.179, 2.3.1.85). Catalysed by fatty acid synthase, animal type: 114240500, 114242082, 114242083, 114242139, FASN1, 114247718, 114247719, 114248778, 114248779, 114251936, FASN3; 3-oxoacyl-[acyl-carrier-protein] synthase II: 114251030.
Step 18: 3-Oxododecanoyl-[acp] <=> (3R)-3-Hydroxydodecanoyl-[acyl-carrier protein]. (3R)-3-Hydroxydodecanoyl-[acyl-carrier protein] + NADP+ <=> 3-Oxododecanoyl-[acp] + NADPH + H+ (R04964, EC 2.3.1.85). Catalysed by fatty acid synthase, animal type: 114240500, 114242082, 114242083, 114242139, FASN1, 114247718, 114247719, 114248778, 114248779, 114251936, FASN3.
Step 19: (3R)-3-Hydroxydodecanoyl-[acyl-carrier protein] <=> trans-Dodec-2-enoyl-[acp]. (3R)-3-Hydroxydodecanoyl-[acyl-carrier protein] <=> trans-Dodec-2-enoyl-[acp] + H2O (R04965, EC 2.3.1.85, 4.2.1.-). Catalysed by fatty acid synthase, animal type: 114240500, 114242082, 114242083, 114242139, FASN1, 114247718, 114247719, 114248778, 114248779, 114251936, FASN3; 3-hydroxyacyl-thioester dehydratase, animal type: 114241826.
Step 20: trans-Dodec-2-enoyl-[acp] <=> Dodecanoyl-[acyl-carrier protein]. Dodecanoyl-[acyl-carrier protein] + NADP+ <=> trans-Dodec-2-enoyl-[acp] + NADPH + H+ (R04725, EC 2.3.1.85, 1.3.1.-). Catalysed by fatty acid synthase, animal type: 114240500, 114242082, 114242083, 114242139, FASN1, 114247718, 114247719, 114248778, 114248779, 114251936, FASN3; mitochondrial enoyl-[acyl-carrier protein] reductase / trans-2-enoyl-CoA reductase: 114251845.
Step 21: Dodecanoyl-[acyl-carrier protein] + Malonyl-[acyl-carrier protein] <=> 3-Oxotetradecanoyl-[acp]. Dodecanoyl-[acyl-carrier protein] + Malonyl-[acyl-carrier protein] <=> 3-Oxotetradecanoyl-[acp] + CO2 + Acyl-carrier protein (R04726, EC 2.3.1.179, 2.3.1.85). Catalysed by fatty acid synthase, animal type: 114240500, 114242082, 114242083, 114242139, FASN1, 114247718, 114247719, 114248778, 114248779, 114251936, FASN3; 3-oxoacyl-[acyl-carrier-protein] synthase II: 114251030.
Step 22: 3-Oxotetradecanoyl-[acp] <=> (3R)-3-Hydroxytetradecanoyl-[acyl-carrier protein]. (3R)-3-Hydroxytetradecanoyl-[acyl-carrier protein] + NADP+ <=> 3-Oxotetradecanoyl-[acp] + NADPH + H+ (R04566, EC 2.3.1.85). Catalysed by fatty acid synthase, animal type: 114240500, 114242082, 114242083, 114242139, FASN1, 114247718, 114247719, 114248778, 114248779, 114251936, FASN3.
Step 23: (3R)-3-Hydroxytetradecanoyl-[acyl-carrier protein] <=> trans-Tetradec-2-enoyl-[acp]. (3R)-3-Hydroxytetradecanoyl-[acyl-carrier protein] <=> trans-Tetradec-2-enoyl-[acp] + H2O (R04568, EC 2.3.1.85, 4.2.1.-). Catalysed by fatty acid synthase, animal type: 114240500, 114242082, 114242083, 114242139, FASN1, 114247718, 114247719, 114248778, 114248779, 114251936, FASN3; 3-hydroxyacyl-thioester dehydratase, animal type: 114241826.
Step 24: trans-Tetradec-2-enoyl-[acp] <=> Tetradecanoyl-[acp]. Tetradecanoyl-[acp] + NADP+ <=> trans-Tetradec-2-enoyl-[acp] + NADPH + H+ (R04967, EC 2.3.1.85, 1.3.1.-). Catalysed by fatty acid synthase, animal type: 114240500, 114242082, 114242083, 114242139, FASN1, 114247718, 114247719, 114248778, 114248779, 114251936, FASN3; mitochondrial enoyl-[acyl-carrier protein] reductase / trans-2-enoyl-CoA reductase: 114251845.
Step 25: Tetradecanoyl-[acp] + Malonyl-[acyl-carrier protein] <=> 3-Oxohexadecanoyl-[acp]. Tetradecanoyl-[acp] + Malonyl-[acyl-carrier protein] <=> 3-Oxohexadecanoyl-[acp] + CO2 + Acyl-carrier protein (R04968, EC 2.3.1.179, 2.3.1.85). Catalysed by fatty acid synthase, animal type: 114240500, 114242082, 114242083, 114242139, FASN1, 114247718, 114247719, 114248778, 114248779, 114251936, FASN3; 3-oxoacyl-[acyl-carrier-protein] synthase II: 114251030.
Step 26: 3-Oxohexadecanoyl-[acp] <=> (3R)-3-Hydroxypalmitoyl-[acyl-carrier protein]. (3R)-3-Hydroxypalmitoyl-[acyl-carrier protein] + NADP+ <=> 3-Oxohexadecanoyl-[acp] + NADPH + H+ (R04543, EC 2.3.1.85). Catalysed by fatty acid synthase, animal type: 114240500, 114242082, 114242083, 114242139, FASN1, 114247718, 114247719, 114248778, 114248779, 114251936, FASN3.
Step 27: (3R)-3-Hydroxypalmitoyl-[acyl-carrier protein] <=> trans-Hexadec-2-enoyl-[acp]. (3R)-3-Hydroxypalmitoyl-[acyl-carrier protein] <=> trans-Hexadec-2-enoyl-[acp] + H2O (R04544, EC 2.3.1.85, 4.2.1.-). Catalysed by fatty acid synthase, animal type: 114240500, 114242082, 114242083, 114242139, FASN1, 114247718, 114247719, 114248778, 114248779, 114251936, FASN3; 3-hydroxyacyl-thioester dehydratase, animal type: 114241826.
Step 28: trans-Hexadec-2-enoyl-[acp] <=> Hexadecanoyl-[acp]. Hexadecanoyl-[acp] + NADP+ <=> trans-Hexadec-2-enoyl-[acp] + NADPH + H+ (R04970, EC 2.3.1.85, 1.3.1.-). Catalysed by fatty acid synthase, animal type: 114240500, 114242082, 114242083, 114242139, FASN1, 114247718, 114247719, 114248778, 114248779, 114251936, FASN3; mitochondrial enoyl-[acyl-carrier protein] reductase / trans-2-enoyl-CoA reductase: 114251845.

beta-Oxidation (module M00087, complete in this genome):
Step 1: Palmitoyl-CoA <=> trans-Hexadec-2-enoyl-CoA. Palmitoyl-CoA + FAD <=> trans-Hexadec-2-enoyl-CoA + FADH2 (R01279, EC 1.3.3.6, 1.3.8.7, 1.3.8.9). Catalysed by acyl-CoA oxidase: 114243999, 114244005, 114244011, 114244030, 114244056, 114244408, Acox3 (114251409); acyl-CoA dehydrogenase: Mcad (114246897); very long chain acyl-CoA dehydrogenase: Acadvl (114241040).
Step 2: trans-Hexadec-2-enoyl-CoA <=> (S)-3-Hydroxyhexadecanoyl-CoA. (S)-3-Hydroxyhexadecanoyl-CoA <=> trans-Hexadec-2-enoyl-CoA + H2O (R04738, EC 4.2.1.17). Catalysed by enoyl-CoA hydratase: Echs1 (114241323); enoyl-CoA hydratase / long-chain 3-hydroxyacyl-CoA dehydrogenase: Mtpalpha (114248364).
Step 3: (S)-3-Hydroxyhexadecanoyl-CoA <=> 3-Oxopalmitoyl-CoA. (S)-3-Hydroxyhexadecanoyl-CoA + NAD+ <=> 3-Oxopalmitoyl-CoA + NADH + H+ (R04737, EC 1.1.1.211, 1.1.1.35). Catalysed by 3-hydroxyacyl-CoA dehydrogenase: 114250158, 3HCD (114251439); enoyl-CoA hydratase / long-chain 3-hydroxyacyl-CoA dehydrogenase: Mtpalpha.
Step 4: 3-Oxopalmitoyl-CoA <=> Tetradecanoyl-CoA + Acetyl-CoA. Tetradecanoyl-CoA + Acetyl-CoA <=> CoA + 3-Oxopalmitoyl-CoA (R03991, EC 2.3.1.16). Catalysed by acetyl-CoA acyltransferase 2: 114244590, 114244618, yip2 (114244619); acetyl-CoA acyltransferase: Mtpbeta (114247892).
Step 5: Tetradecanoyl-CoA <=> trans-Tetradec-2-enoyl-CoA. Tetradecanoyl-CoA + FAD <=> trans-Tetradec-2-enoyl-CoA + FADH2 (R03990, EC 1.3.3.6, 1.3.8.7, 1.3.8.9). Catalysed by acyl-CoA oxidase: 114243999, 114244005, 114244011, 114244030, 114244056, 114244408, Acox3; acyl-CoA dehydrogenase: Mcad; very long chain acyl-CoA dehydrogenase: Acadvl.
Step 6: trans-Tetradec-2-enoyl-CoA <=> (S)-3-Hydroxytetradecanoyl-CoA. (S)-3-Hydroxytetradecanoyl-CoA <=> trans-Tetradec-2-enoyl-CoA + H2O (R04740, EC 4.2.1.17). Catalysed by enoyl-CoA hydratase: Echs1; enoyl-CoA hydratase / long-chain 3-hydroxyacyl-CoA dehydrogenase: Mtpalpha.
Step 7: (S)-3-Hydroxytetradecanoyl-CoA <=> 3-Oxotetradecanoyl-CoA. (S)-3-Hydroxytetradecanoyl-CoA + NAD+ <=> 3-Oxotetradecanoyl-CoA + NADH (R04739, EC 1.1.1.211, 1.1.1.35). Catalysed by 3-hydroxyacyl-CoA dehydrogenase: 114250158, 3HCD; enoyl-CoA hydratase / long-chain 3-hydroxyacyl-CoA dehydrogenase: Mtpalpha.
Step 8: 3-Oxotetradecanoyl-CoA <=> Lauroyl-CoA + Acetyl-CoA. Lauroyl-CoA + Acetyl-CoA <=> CoA + 3-Oxotetradecanoyl-CoA (R03858, EC 2.3.1.16). Catalysed by acetyl-CoA acyltransferase 2: 114244590, 114244618, yip2; acetyl-CoA acyltransferase: Mtpbeta.
Step 9: Lauroyl-CoA <=> 2-trans-Dodecenoyl-CoA. Lauroyl-CoA + FAD <=> 2-trans-Dodecenoyl-CoA + FADH2 (R03857, EC 1.3.3.6, 1.3.8.7). Catalysed by acyl-CoA oxidase: 114243999, 114244005, 114244011, 114244030, 114244056, 114244408, Acox3; acyl-CoA dehydrogenase: Mcad.
Step 10: 2-trans-Dodecenoyl-CoA <=> (S)-3-Hydroxydodecanoyl-CoA. (S)-3-Hydroxydodecanoyl-CoA <=> 2-trans-Dodecenoyl-CoA + H2O (R04170, EC 4.2.1.17). Catalysed by enoyl-CoA hydratase: Echs1; enoyl-CoA hydratase / long-chain 3-hydroxyacyl-CoA dehydrogenase: Mtpalpha.
Step 11: (S)-3-Hydroxydodecanoyl-CoA <=> 3-Oxododecanoyl-CoA. (S)-3-Hydroxydodecanoyl-CoA + NAD+ <=> 3-Oxododecanoyl-CoA + NADH + H+ (R04741, EC 1.1.1.211, 1.1.1.35). Catalysed by 3-hydroxyacyl-CoA dehydrogenase: 114250158, 3HCD; enoyl-CoA hydratase / long-chain 3-hydroxyacyl-CoA dehydrogenase: Mtpalpha.
Step 12: 3-Oxododecanoyl-CoA <=> Decanoyl-CoA + Acetyl-CoA. Decanoyl-CoA + Acetyl-CoA <=> CoA + 3-Oxododecanoyl-CoA (R04742, EC 2.3.1.16). Catalysed by acetyl-CoA acyltransferase 2: 114244590, 114244618, yip2; acetyl-CoA acyltransferase: Mtpbeta.
Step 13: Decanoyl-CoA <=> trans-Dec-2-enoyl-CoA. Decanoyl-CoA + FAD <=> trans-Dec-2-enoyl-CoA + FADH2 (R04754, EC 1.3.3.6, 1.3.8.7). Catalysed by acyl-CoA oxidase: 114243999, 114244005, 114244011, 114244030, 114244056, 114244408, Acox3; acyl-CoA dehydrogenase: Mcad.
Step 14: trans-Dec-2-enoyl-CoA <=> (S)-Hydroxydecanoyl-CoA. (S)-Hydroxydecanoyl-CoA <=> trans-Dec-2-enoyl-CoA + H2O (R04744, EC 4.2.1.17). Catalysed by enoyl-CoA hydratase: Echs1; enoyl-CoA hydratase / long-chain 3-hydroxyacyl-CoA dehydrogenase: Mtpalpha.
Step 15: (S)-Hydroxydecanoyl-CoA <=> 3-Oxodecanoyl-CoA. (S)-Hydroxydecanoyl-CoA + NAD+ <=> 3-Oxodecanoyl-CoA + NADH + H+ (R04743, EC 1.1.1.211, 1.1.1.35). Catalysed by 3-hydroxyacyl-CoA dehydrogenase: 114250158, 3HCD; enoyl-CoA hydratase / long-chain 3-hydroxyacyl-CoA dehydrogenase: Mtpalpha.
Step 16: 3-Oxodecanoyl-CoA <=> Octanoyl-CoA + Acetyl-CoA. Octanoyl-CoA + Acetyl-CoA <=> CoA + 3-Oxodecanoyl-CoA (R03778, EC 2.3.1.16). Catalysed by acetyl-CoA acyltransferase 2: 114244590, 114244618, yip2; acetyl-CoA acyltransferase: Mtpbeta.
Step 17: Octanoyl-CoA <=> trans-Oct-2-enoyl-CoA. Octanoyl-CoA + FAD <=> trans-Oct-2-enoyl-CoA + FADH2 (R03777, EC 1.3.3.6, 1.3.8.7). Catalysed by acyl-CoA oxidase: 114243999, 114244005, 114244011, 114244030, 114244056, 114244408, Acox3; acyl-CoA dehydrogenase: Mcad.
Step 18: trans-Oct-2-enoyl-CoA <=> (S)-3-Hydroxyoctanoyl-CoA. (S)-3-Hydroxyoctanoyl-CoA <=> trans-Oct-2-enoyl-CoA + H2O (R04746, EC 4.2.1.17). Catalysed by enoyl-CoA hydratase: Echs1; enoyl-CoA hydratase / long-chain 3-hydroxyacyl-CoA dehydrogenase: Mtpalpha.
Step 19: (S)-3-Hydroxyoctanoyl-CoA <=> 3-Oxooctanoyl-CoA. (S)-3-Hydroxyoctanoyl-CoA + NAD+ <=> 3-Oxooctanoyl-CoA + NADH + H+ (R04745, EC 1.1.1.211, 1.1.1.35). Catalysed by 3-hydroxyacyl-CoA dehydrogenase: 114250158, 3HCD; enoyl-CoA hydratase / long-chain 3-hydroxyacyl-CoA dehydrogenase: Mtpalpha.
Step 20: 3-Oxooctanoyl-CoA <=> Hexanoyl-CoA + Acetyl-CoA. Hexanoyl-CoA + Acetyl-CoA <=> CoA + 3-Oxooctanoyl-CoA (R04747, EC 2.3.1.16). Catalysed by acetyl-CoA acyltransferase 2: 114244590, 114244618, yip2; acetyl-CoA acyltransferase: Mtpbeta.
Step 21: Hexanoyl-CoA <=> trans-Hex-2-enoyl-CoA. Hexanoyl-CoA + FAD <=> trans-Hex-2-enoyl-CoA + FADH2 (R04751, EC 1.3.3.6, 1.3.8.1, 1.3.8.7). Catalysed by acyl-CoA oxidase: 114243999, 114244005, 114244011, 114244030, 114244056, 114244408, Acox3; butyryl-CoA dehydrogenase: Arc42 (114247767); acyl-CoA dehydrogenase: Mcad.
Step 22: trans-Hex-2-enoyl-CoA <=> (S)-Hydroxyhexanoyl-CoA. (S)-Hydroxyhexanoyl-CoA <=> trans-Hex-2-enoyl-CoA + H2O (R04749, EC 4.2.1.17). Catalysed by enoyl-CoA hydratase: Echs1; enoyl-CoA hydratase / long-chain 3-hydroxyacyl-CoA dehydrogenase: Mtpalpha.
Step 23: (S)-Hydroxyhexanoyl-CoA <=> 3-Oxohexanoyl-CoA. (S)-Hydroxyhexanoyl-CoA + NAD+ <=> 3-Oxohexanoyl-CoA + NADH + H+ (R04748, EC 1.1.1.211, 1.1.1.35). Catalysed by 3-hydroxyacyl-CoA dehydrogenase: 114250158, 3HCD; enoyl-CoA hydratase / long-chain 3-hydroxyacyl-CoA dehydrogenase: Mtpalpha.
Step 24: 3-Oxohexanoyl-CoA <=> Butanoyl-CoA + Acetyl-CoA. Acetyl-CoA + Butanoyl-CoA <=> CoA + 3-Oxohexanoyl-CoA (R01177, EC 2.3.1.16, 2.3.1.9). Catalysed by acetyl-CoA C-acetyltransferase: Acat1 (114247649); acetyl-CoA acyltransferase 2: 114244590, 114244618, yip2; acetyl-CoA acyltransferase: Mtpbeta.
Step 25: Butanoyl-CoA <=> Crotonoyl-CoA. Butanoyl-CoA + FAD <=> FADH2 + Crotonoyl-CoA (R01175, EC 1.3.3.6, 1.3.8.1, 1.3.8.7). Catalysed by acyl-CoA oxidase: 114243999, 114244005, 114244011, 114244030, 114244056, 114244408, Acox3; butyryl-CoA dehydrogenase: Arc42; acyl-CoA dehydrogenase: Mcad.
Step 26: Crotonoyl-CoA <=> (S)-3-Hydroxybutanoyl-CoA. (S)-3-Hydroxybutanoyl-CoA <=> Crotonoyl-CoA + H2O (R03026, EC 4.2.1.17). Catalysed by enoyl-CoA hydratase: Echs1; enoyl-CoA hydratase / long-chain 3-hydroxyacyl-CoA dehydrogenase: Mtpalpha.
Step 27: (S)-3-Hydroxybutanoyl-CoA <=> Acetoacetyl-CoA. (S)-3-Hydroxybutanoyl-CoA + NAD+ <=> Acetoacetyl-CoA + NADH + H+ (R01975, EC 1.1.1.35). Catalysed by 3-hydroxyacyl-CoA dehydrogenase: 114250158, 3HCD.
Step 28: Acetoacetyl-CoA <=> Acetyl-CoA. 2 Acetyl-CoA <=> CoA + Acetoacetyl-CoA (R00238, EC 2.3.1.16, 2.3.1.9). Catalysed by acetyl-CoA C-acetyltransferase: Acat1; acetyl-CoA acyltransferase 2: 114244590, 114244618, yip2; acetyl-CoA acyltransferase: Mtpbeta.

Fatty acid elongation in mitochondria (module M00085, complete in this genome):
Step 1: Acyl-CoA + Acetyl-CoA => 3-Oxoacyl-CoA. Acyl-CoA + Acetyl-CoA <=> CoA + 3-Oxoacyl-CoA (R00391, EC 2.3.1.16). Catalysed by acetyl-CoA acyltransferase 2: 114244590, 114244618, yip2; acetyl-CoA acyltransferase: Mtpbeta.
Step 2: 3-Oxoacyl-CoA => (3S)-3-Hydroxyacyl-CoA. (3S)-3-Hydroxyacyl-CoA + NAD+ <=> 3-Oxoacyl-CoA + NADH + H+ (R01778, EC 1.1.1.211, 1.1.1.35). Catalysed by 3-hydroxyacyl-CoA dehydrogenase: 114250158, 3HCD; enoyl-CoA hydratase / long-chain 3-hydroxyacyl-CoA dehydrogenase: Mtpalpha.
Step 3: (3S)-3-Hydroxyacyl-CoA => trans-2,3-Dehydroacyl-CoA. (3S)-3-Hydroxyacyl-CoA <=> trans-2,3-Dehydroacyl-CoA + H2O (R02685, EC 4.2.1.17). Catalysed by enoyl-CoA hydratase: Echs1; enoyl-CoA hydratase / long-chain 3-hydroxyacyl-CoA dehydrogenase: Mtpalpha.
Step 4: trans-2,3-Dehydroacyl-CoA => Acyl-CoA. Acyl-CoA + NADP+ <=> trans-2,3-Dehydroacyl-CoA + NADPH + H+ (R07162, EC 1.3.1.38). Catalysed by mitochondrial enoyl-[acyl-carrier protein] reductase / trans-2-enoyl-CoA reductase: 114251845.
Step 5: From the substrate of step 1: Butanoyl-CoA + Acetyl-CoA <=> 3-Oxohexanoyl-CoA. Reaction R01177 (Acat1, 114244590, 114244618, yip2, Mtpbeta), as in step 24 of module M00087.
Step 6: 3-Oxohexanoyl-CoA <=> (S)-Hydroxyhexanoyl-CoA. Reaction R04748 (114250158, 3HCD, Mtpalpha), as in step 23 of module M00087.
Step 7: (S)-Hydroxyhexanoyl-CoA <=> trans-Hex-2-enoyl-CoA. Reaction R04749 (Echs1, Mtpalpha), as in step 22 of module M00087.
Step 8: trans-Hex-2-enoyl-CoA <=> Hexanoyl-CoA. trans-Hex-2-enoyl-CoA + NADPH + H+ <=> Hexanoyl-CoA + NADP+ (R06985, EC 1.3.1.38). Catalysed by mitochondrial enoyl-[acyl-carrier protein] reductase / trans-2-enoyl-CoA reductase: 114251845.
Step 9: Hexanoyl-CoA + Acetyl-CoA <=> 3-Oxooctanoyl-CoA. Reaction R04747 (114244590, 114244618, yip2, Mtpbeta), as in step 20 of module M00087.
Step 10: 3-Oxooctanoyl-CoA <=> (S)-3-Hydroxyoctanoyl-CoA. Reaction R04745 (114250158, 3HCD, Mtpalpha), as in step 19 of module M00087.
Step 11: (S)-3-Hydroxyoctanoyl-CoA <=> trans-Oct-2-enoyl-CoA. Reaction R04746 (Echs1, Mtpalpha), as in step 18 of module M00087.
Step 12: trans-Oct-2-enoyl-CoA <=> Octanoyl-CoA. Octanoyl-CoA + NADP+ <=> trans-Oct-2-enoyl-CoA + NADPH + H+ (R03776, EC 1.3.1.38). Catalysed by mitochondrial enoyl-[acyl-carrier protein] reductase / trans-2-enoyl-CoA reductase: 114251845.
Step 13: Octanoyl-CoA + Acetyl-CoA <=> 3-Oxodecanoyl-CoA. Reaction R03778 (114244590, 114244618, yip2, Mtpbeta), as in step 16 of module M00087.
Step 14: 3-Oxodecanoyl-CoA <=> (S)-Hydroxydecanoyl-CoA. Reaction R04743 (114250158, 3HCD, Mtpalpha), as in step 15 of module M00087.
Step 15: (S)-Hydroxydecanoyl-CoA <=> trans-Dec-2-enoyl-CoA. Reaction R04744 (Echs1, Mtpalpha), as in step 14 of module M00087.
Step 16: trans-Dec-2-enoyl-CoA <=> Decanoyl-CoA. Decanoyl-CoA + NADP+ <=> trans-Dec-2-enoyl-CoA + NADPH + H+ (R04753, EC 1.3.1.38). Catalysed by mitochondrial enoyl-[acyl-carrier protein] reductase / trans-2-enoyl-CoA reductase: 114251845.
Step 17: Decanoyl-CoA + Acetyl-CoA <=> 3-Oxododecanoyl-CoA. Reaction R04742 (114244590, 114244618, yip2, Mtpbeta), as in step 12 of module M00087.
Step 18: 3-Oxododecanoyl-CoA <=> (S)-3-Hydroxydodecanoyl-CoA. Reaction R04741 (114250158, 3HCD, Mtpalpha), as in step 11 of module M00087.
Step 19: (S)-3-Hydroxydodecanoyl-CoA <=> 2-trans-Dodecenoyl-CoA. Reaction R04170 (Echs1, Mtpalpha), as in step 10 of module M00087.
Step 20: 2-trans-Dodecenoyl-CoA <=> Lauroyl-CoA. Lauroyl-CoA + NADP+ <=> 2-trans-Dodecenoyl-CoA + NADPH + H+ (R03856, EC 1.3.1.38). Catalysed by mitochondrial enoyl-[acyl-carrier protein] reductase / trans-2-enoyl-CoA reductase: 114251845.
Step 21: Lauroyl-CoA + Acetyl-CoA <=> 3-Oxotetradecanoyl-CoA. Reaction R03858 (114244590, 114244618, yip2, Mtpbeta), as in step 8 of module M00087.
Step 22: 3-Oxotetradecanoyl-CoA <=> (S)-3-Hydroxytetradecanoyl-CoA. Reaction R04739 (114250158, 3HCD, Mtpalpha), as in step 7 of module M00087.
Step 23: (S)-3-Hydroxytetradecanoyl-CoA <=> trans-Tetradec-2-enoyl-CoA. Reaction R04740 (Echs1, Mtpalpha), as in step 6 of module M00087.
Step 24: trans-Tetradec-2-enoyl-CoA <=> Tetradecanoyl-CoA. Tetradecanoyl-CoA + NADP+ <=> trans-Tetradec-2-enoyl-CoA + NADPH + H+ (R03989, EC 1.3.1.38). Catalysed by mitochondrial enoyl-[acyl-carrier protein] reductase / trans-2-enoyl-CoA reductase: 114251845.
Step 25: Tetradecanoyl-CoA + Acetyl-CoA <=> 3-Oxopalmitoyl-CoA. Reaction R03991 (114244590, 114244618, yip2, Mtpbeta), as in step 4 of module M00087.
Step 26: 3-Oxopalmitoyl-CoA <=> (S)-3-Hydroxyhexadecanoyl-CoA. Reaction R04737 (114250158, 3HCD, Mtpalpha), as in step 3 of module M00087.
Step 27: (S)-3-Hydroxyhexadecanoyl-CoA <=> trans-Hexadec-2-enoyl-CoA. Reaction R04738 (Echs1, Mtpalpha), as in step 2 of module M00087.
Step 28: trans-Hexadec-2-enoyl-CoA <=> Palmitoyl-CoA. Palmitoyl-CoA + NADP+ <=> trans-Hexadec-2-enoyl-CoA + NADPH + H+ (R01278, EC 1.3.1.38). Catalysed by mitochondrial enoyl-[acyl-carrier protein] reductase / trans-2-enoyl-CoA reductase: 114251845.

Pentose phosphate pathway (Pentose phosphate cycle) (module M00004, complete in this genome):
Step 1: beta-D-Glucose 6-phosphate <=> D-Glucono-1,5-lactone 6-phosphate. beta-D-Glucose 6-phosphate + NADP+ <=> D-Glucono-1,5-lactone 6-phosphate + NADPH + H+ (R02736, EC 1.1.1.363, 1.1.1.49). Catalysed by glucose-6-phosphate 1-dehydrogenase: Zw (114250217). Alternatively: beta-D-Glucose 6-phosphate + NAD+ <=> D-Glucono-1,5-lactone 6-phosphate + NADH + H+ (R10907, EC 1.1.1.363). Catalysed by glucose-6-phosphate 1-dehydrogenase: Zw.
Step 2: D-Glucono-1,5-lactone 6-phosphate <=> 6-Phospho-D-gluconate. D-Glucono-1,5-lactone 6-phosphate + H2O <=> 6-Phospho-D-gluconate (R02035, EC 3.1.1.31). Catalysed by 6-phosphogluconolactonase: 6pgl (114240901).
Step 3: 6-Phospho-D-gluconate <=> D-Ribulose 5-phosphate. 6-Phospho-D-gluconate + NADP+ <=> D-Ribulose 5-phosphate + CO2 + NADPH + H+ (R01528, EC 1.1.1.44). Catalysed by 6-phosphogluconate dehydrogenase: Pgd (114245171). Alternatively: 6-Phospho-D-gluconate + NAD+ <=> D-Ribulose 5-phosphate + CO2 + NADH + H+ (R10221, EC 1.1.1.343). Catalysed by 6-phosphogluconate dehydrogenase: Pgd.
Step 4: D-Ribulose 5-phosphate <=> D-Xylulose 5-phosphate (R01529, EC 5.1.3.1). Catalysed by ribulose-phosphate 3-epimerase: Rpe (114239749).
Step 5: From the product of step 3: D-Ribulose 5-phosphate <=> D-Ribose 5-phosphate. D-Ribose 5-phosphate <=> D-Ribulose 5-phosphate (R01056, EC 5.3.1.6). Catalysed by ribose 5-phosphate isomerase A: Rpi (114251657).
Step 6: D-Ribose 5-phosphate + D-Xylulose 5-phosphate <=> Sedoheptulose 7-phosphate + D-Glyceraldehyde 3-phosphate. Sedoheptulose 7-phosphate + D-Glyceraldehyde 3-phosphate <=> D-Ribose 5-phosphate + D-Xylulose 5-phosphate (R01641, EC 2.2.1.1). Catalysed by transketolase: 114250278.
Step 7: Sedoheptulose 7-phosphate + D-Glyceraldehyde 3-phosphate <=> D-Erythrose 4-phosphate + D-Fructose 6-phosphate (R08575, EC 2.2.1.2). Catalysed by transaldolase: Taldo (114248545).
Step 8: D-Erythrose 4-phosphate + D-Xylulose 5-phosphate <=> D-Fructose 6-phosphate + D-Glyceraldehyde 3-phosphate. D-Fructose 6-phosphate + D-Glyceraldehyde 3-phosphate <=> D-Erythrose 4-phosphate + D-Xylulose 5-phosphate (R01067, EC 2.2.1.1). Catalysed by transketolase: 114250278.
Step 9: D-Fructose 6-phosphate <=> alpha-D-Glucose 6-phosphate. alpha-D-Glucose 6-phosphate <=> D-Fructose 6-phosphate (R13199, EC 5.3.1.9). Catalysed by glucose-6-phosphate isomerase: Pgi (114247853).
Step 10: alpha-D-Glucose 6-phosphate <=> beta-D-Glucose 6-phosphate (R02739, EC 5.1.3.15, 5.3.1.9). Catalysed by glucose-6-phosphate 1-epimerase: 114242816; glucose-6-phosphate isomerase: Pgi.

Glycolysis (Embden-Meyerhof pathway), glucose => pyruvate (module M00001, complete in this genome):
Step 1: alpha-D-Glucose <=> alpha-D-Glucose 6-phosphate. ATP + alpha-D-Glucose <=> ADP + alpha-D-Glucose 6-phosphate (R01786, EC 2.7.1.1). Catalysed by hexokinase: Hex-A (114245553), 114248692. Alternatively: alpha-D-Glucose + ADP <=> alpha-D-Glucose 6-phosphate + AMP (R09085, EC 2.7.1.147). Catalysed by ADP-dependent glucokinase: 114244333.
Step 2: alpha-D-Glucose 6-phosphate <=> D-Fructose 6-phosphate. Reaction R13199 (Pgi), as in step 9 of module M00004.
Step 3: D-Fructose 6-phosphate <=> D-Fructose 1,6-bisphosphate. ATP + D-Fructose 6-phosphate <=> ADP + D-Fructose 1,6-bisphosphate (R00756, EC 2.7.1.11). Catalysed by 6-phosphofructokinase 1: Pfk (114247670).
Step 4: D-Fructose 1,6-bisphosphate <=> Glycerone phosphate + D-Glyceraldehyde 3-phosphate (R01068, EC 4.1.2.13). Catalysed by fructose-bisphosphate aldolase, class I: 114252769, Ald1 (114252770).
Step 5: Glycerone phosphate <=> D-Glyceraldehyde 3-phosphate. D-Glyceraldehyde 3-phosphate <=> Glycerone phosphate (R01015, EC 5.3.1.1). Catalysed by triosephosphate isomerase (TIM): Tpi (114244543).
Step 6: D-Glyceraldehyde 3-phosphate <=> 3-Phospho-D-glyceroyl phosphate. D-Glyceraldehyde 3-phosphate + Orthophosphate + NAD+ <=> 3-Phospho-D-glyceroyl phosphate + NADH + H+ (R01061, EC 1.2.1.12). Catalysed by glyceraldehyde 3-phosphate dehydrogenase (phosphorylating): 114250848.
Step 7: 3-Phospho-D-glyceroyl phosphate <=> 3-Phospho-D-glycerate. ATP + 3-Phospho-D-glycerate <=> ADP + 3-Phospho-D-glyceroyl phosphate (R01512, EC 2.7.2.3). Catalysed by phosphoglycerate kinase: Pgk (114245492).
Step 8: 3-Phospho-D-glycerate <=> 2-Phospho-D-glycerate. 2-Phospho-D-glycerate <=> 3-Phospho-D-glycerate (R01518, EC 5.4.2.11). Catalysed by 2,3-bisphosphoglycerate-dependent phosphoglycerate mutase: Pglym (114240434).
Step 9: 2-Phospho-D-glycerate <=> Phosphoenolpyruvate. 2-Phospho-D-glycerate <=> Phosphoenolpyruvate + H2O (R00658, EC 4.2.1.11). Catalysed by enolase 1/2/3: Eno (114245358), 114252693.
Step 10: Phosphoenolpyruvate <=> Pyruvate. ATP + Pyruvate <=> ADP + Phosphoenolpyruvate (R00200, EC 2.7.1.40). Catalysed by pyruvate kinase: LOC114240849 (114240849), LOC114240851 (114240851), LOC114245260 (114245260), LOC114252719 (114252719), LOC149502301 (149502301).

De novo purine biosynthesis, PRPP + glutamine => IMP (module M00048, complete in this genome):
Step 1: 5-Phospho-alpha-D-ribose 1-diphosphate + L-Glutamine <=> 5-Phosphoribosylamine. 5-Phosphoribosylamine + Diphosphate + L-Glutamate <=> L-Glutamine + 5-Phospho-alpha-D-ribose 1-diphosphate + H2O (R01072, EC 2.4.2.14). Catalysed by amidophosphoribosyltransferase: 114242660.
Step 2: 5-Phosphoribosylamine <=> 5'-Phosphoribosylglycinamide. ATP + 5-Phosphoribosylamine + Glycine <=> ADP + Orthophosphate + 5'-Phosphoribosylglycinamide (R04144, EC 6.3.4.13). Catalysed by phosphoribosylamine--glycine ligase / phosphoribosylglycinamide formyltransferase / phosphoribosylformylglycinamidine cyclo-ligase: Gart (114244943).
Step 3: 5'-Phosphoribosylglycinamide <=> 5'-Phosphoribosyl-N-formylglycinamide. 10-Formyltetrahydrofolate + 5'-Phosphoribosylglycinamide <=> Tetrahydrofolate + 5'-Phosphoribosyl-N-formylglycinamide (R04325, EC 2.1.2.2). Catalysed by phosphoribosylamine--glycine ligase / phosphoribosylglycinamide formyltransferase / phosphoribosylformylglycinamidine cyclo-ligase: Gart.
Step 4: 5'-Phosphoribosyl-N-formylglycinamide <=> 2-(Formamido)-N1-(5'-phosphoribosyl)acetamidine. ATP + 5'-Phosphoribosyl-N-formylglycinamide + L-Glutamine + H2O <=> ADP + Orthophosphate + 2-(Formamido)-N1-(5'-phosphoribosyl)acetamidine + L-Glutamate (R04463, EC 6.3.5.3). Catalysed by phosphoribosylformylglycinamidine synthase: Pfas (114251329).
